Transport in Mycobacterium tuberculosis variant bovis AF2122/97
Subsystem of KBase model GCF_000195835.1, a genome-scale metabolic model of Mycobacterium tuberculosis variant bovis AF2122/97. It holds 47 reactions and 36 genes.
The model file names no subsystems; reactions are grouped by the subsystem or pathway that their identifiers have in BiGG, VMH, KEGG or MetaCyc, so a group may be only a fragment of its pathway.

- H2O [cytosol] + ATP [cytosol] + Pb [cytosol] => ADP [cytosol] + Phosphate [cytosol] + H+ [cytosol] + Pb [extracellular space]. Lead (Pb+2) ABC transporter, encoded by Mb3769c and Mb0095 and Mb0106c and Mb0994 and Mb2015c and Mb1504.
- Glycine [extracellular space] + H+ [extracellular space] <=> Glycine [cytosol] + H+ [cytosol]. glycine transport in/out via proton symport (EC 2.A.3.1.-), encoded by Mb1730c.
- H2O [cytosol] + ATP [cytosol] + L-alanylglycine [extracellular space] => ADP [cytosol] + Phosphate [cytosol] + H+ [cytosol] + L-alanylglycine [cytosol]. oligopeptide-transporting ATPase (EC 3.6.3.23, 3.A.1.5.-), encoded by Mb1313c or Mb3690c or (Mb2616c and Mb1311c).
- H2O [cytosol] + ATP [cytosol] + ala-L-Thr-L [extracellular space] => ADP [cytosol] + Phosphate [cytosol] + H+ [cytosol] + ala-L-Thr-L [cytosol]. Dipeptide transport via ABC system (ala-thr) (EC 3.A.1.5.-), encoded by Mb1313c or Mb3690c or (Mb2616c and Mb1311c).
- PPi [cytosol] + H+ [cytosol] => PPi [extracellular space] + H+ [extracellular space]. phosphate ABC transporter permease protein, encoded by Mb2302 and Mb0559c.
- H2O [cytosol] + ATP [cytosol] + ala-L-glu-L [extracellular space] => ADP [cytosol] + Phosphate [cytosol] + H+ [cytosol] + ala-L-glu-L [cytosol]. Dipeptide transport via ABC system (ala-glu) (EC 3.A.1.5.-), encoded by Mb1313c or Mb3690c or (Mb2616c and Mb1311c).
- H2O [cytosol] + ATP [cytosol] + Cys-Gly [extracellular space] => ADP [cytosol] + Phosphate [cytosol] + H+ [cytosol] + Cys-Gly [cytosol]. oligopeptide-transporting ATPase (EC 3.6.3.23, 3.A.1.5.-), encoded by Mb1313c or Mb3690c or (Mb2616c and Mb1311c).
- NH3 [extracellular space] <=> NH3 [cytosol]. Ammonia transport via diffusion, encoded by Mb2944c.
- H2O [cytosol] + ATP [cytosol] + Ni2+ [extracellular space] => ADP [cytosol] + Phosphate [cytosol] + H+ [cytosol] + Ni2+ [cytosol]. nickel transport via ABC system (EC 3.6.3.24, 7.2.2.i), encoded by Mb2881.
- H2O [cytosol] + ATP [cytosol] + Gly-Met [extracellular space] => ADP [cytosol] + Phosphate [cytosol] + H+ [cytosol] + Gly-Met [cytosol]. oligopeptide-transporting ATPase (EC 3.6.3.23, 3.A.1.5.-), encoded by Mb1313c or Mb3690c or (Mb2616c and Mb1311c).
- H+ [extracellular space] + GABA [extracellular space] <=> H+ [cytosol] + GABA [cytosol]. Proline-specific permease, encoded by Mb0535.
- 0.5 O2 [cytosol] + 2.5 H+ [cytosol] + Ubiquinol-8 [cytosol] => H2O [cytosol] + 2.5 H+ [extracellular space] + Ubiquinone-8 [cytosol]. cytochrome oxidase bo3 (ubiquinol-8: 2.5 protons), encoded by (Mb1648c and Mb1649c) or Mb3345 or (Mb2218 and Mb2219) or (Mb1646c and Mb1647c).
- H2O [cytosol] + ATP [cytosol] + ala-L-asp-L [extracellular space] => ADP [cytosol] + Phosphate [cytosol] + H+ [cytosol] + ala-L-asp-L [cytosol]. oligopeptide-transporting ATPase (EC 3.6.3.23, 3.A.1.5.-), encoded by Mb1313c or Mb3690c or (Mb2616c and Mb1311c).
- H2O [cytosol] + ATP [cytosol] + Gly-Phe [extracellular space] => ADP [cytosol] + Phosphate [cytosol] + H+ [cytosol] + Gly-Phe [cytosol]. Gly-Phe ABC transporters (EC 3.A.1.5.-), encoded by Mb1313c or Mb3690c or (Mb2616c and Mb1311c).
- H+ [extracellular space] + D-Serine [extracellular space] <=> H+ [cytosol] + D-Serine [cytosol]. D-serine transport via proton symport (EC 2.A.3.1.-), encoded by Mb1730c.
- L-Serine [extracellular space] + H+ [extracellular space] <=> L-Serine [cytosol] + H+ [cytosol]. SERt2 (EC 2.A.42.-.-), encoded by Mb1730c.
- H2O [cytosol] + ATP [cytosol] + Gly-Cys [extracellular space] => ADP [cytosol] + Phosphate [cytosol] + H+ [cytosol] + Gly-Cys [cytosol]. Gly-Cys ABC transporters (EC 3.A.1.5.-), encoded by Mb1313c or Mb3690c or (Mb2616c and Mb1311c).
- H2O [cytosol] + ATP [cytosol] + Gly-Gln [extracellular space] => ADP [cytosol] + Phosphate [cytosol] + H+ [cytosol] + Gly-Gln [cytosol]. oligopeptide-transporting ATPase (EC 3.6.3.23, 3.A.1.5.-), encoded by Mb1313c or Mb3690c or (Mb2616c and Mb1311c).
- H2O [cytosol] + ATP [cytosol] + 2 Citrate [extracellular space] + fe3 [extracellular space] => ADP [cytosol] + Phosphate [cytosol] + H+ [cytosol] + 2 Citrate [cytosol] + fe3 [cytosol]. iron (III) dicitrate transport via ABC system, encoded by Mb3070.
- H+ [extracellular space] + D-Alanine [extracellular space] <=> H+ [cytosol] + D-Alanine [cytosol]. D-alanine transport via proton symport (EC 2.A.3.1.-), encoded by Mb1730c or Mb1730c.
- Arsenate [cytosol] => Arsenate [extracellular space]. Arsenate transporter, encoded by Mb3609.
- Phosphate [cytosol] + H+ [cytosol] => Phosphate [extracellular space] + H+ [extracellular space]. Inorganic phosphate transporter (EC 2.A.20.-.-), encoded by Mb2302 and Mb0559c.
- H2O [cytosol] + ATP [cytosol] + Gly-Tyr [extracellular space] => ADP [cytosol] + Phosphate [cytosol] + H+ [cytosol] + Gly-Tyr [cytosol]. Gly-Try ABC transporters (EC 3.A.1.5.-), encoded by Mb1313c or Mb3690c or (Mb2616c and Mb1311c).
- H+ [cytosol] + Na+ [extracellular space] <=> H+ [extracellular space] + Na+ [cytosol]. Proton sodium antiport, encoded by Mb2309 or Mb2309.
- Co2+ [cytosol] <=> Co2+ [extracellular space]. cobalt transport in/out via permease (no H+), encoded by Mb1271c.
- Cl- [cytosol] <=> Cl- [extracellular space]. chlorideion transport out via diffusion, encoded by Mb0148c.
- H2O [cytosol] + ATP [cytosol] + Ala-Leu [extracellular space] => ADP [cytosol] + Phosphate [cytosol] + H+ [cytosol] + Ala-Leu [cytosol]. oligopeptide-transporting ATPase (EC 3.6.3.23, 3.A.1.5.-), encoded by Mb1313c or Mb3690c or (Mb2616c and Mb1311c).
- H2O [cytosol] + ATP [cytosol] + gly-asp-L [extracellular space] => ADP [cytosol] + Phosphate [cytosol] + H+ [cytosol] + gly-asp-L [cytosol]. oligopeptide-transporting ATPase (EC 3.6.3.23), encoded by Mb1313c or Mb3690c or (Mb2616c and Mb1311c).
- H2O [cytosol] + ATP [cytosol] + Fe(III)dicitrate [extracellular space] => ADP [cytosol] + Phosphate [cytosol] + H+ [cytosol] + Fe(III)dicitrate [cytosol]. Fe(III)dicitrate-ABC transport (EC 3.6.3.34, 7.2.2.r), encoded by Mb3070.
- H+ [extracellular space] + Nitrate [extracellular space] <=> H+ [cytosol] + Nitrate [cytosol]. nitrate transport in via proton symport, encoded by Mb0273 and Mb2356c and Mb0267c.
- H2O [cytosol] + ATP [cytosol] + gly-pro-L [extracellular space] => ADP [cytosol] + Phosphate [cytosol] + H+ [cytosol] + gly-pro-L [cytosol]. Dipeptide transport via ABC system (gly-pro-L) (EC 3.A.1.5.-), encoded by Mb1313c or Mb3690c or (Mb2616c and Mb1311c).
- Sulfate [extracellular space] + H+ [extracellular space] <=> Sulfate [cytosol] + H+ [cytosol]. sulfate transport in via proton symport (EC 2.A.53.-.-), encoded by Mb1734.
- 0.5 O2 [cytosol] + 6 H+ [cytosol] + 2 Cytochrome c2+ [cytosol] <=> H2O [cytosol] + 4 H+ [extracellular space] + 2 Cytochrome c3+ [cytosol]. cytochrome-c oxidase (H+/e- = 2) (EC 1.9.3.1), encoded by Mb2216 and Mb2223c and Mb3069c.
- H2O [cytosol] + ATP [cytosol] + Gly-Leu [extracellular space] => ADP [cytosol] + Phosphate [cytosol] + H+ [cytosol] + Gly-Leu [cytosol]. Gly-Leu ABC transporters (EC 3.A.1.5.-), encoded by Mb1313c or Mb3690c or (Mb2616c and Mb1311c).
- O2 [extracellular space] <=> O2 [cytosol]. O2 transport via diffusion, no gene assigned.
- H+ [extracellular space] + Choline [extracellular space] <=> H+ [cytosol] + Choline [cytosol]. choline transport via proton symport, encoded by Mb0941.
- H2O [cytosol] + ATP [cytosol] + gly-glu-L [extracellular space] => ADP [cytosol] + Phosphate [cytosol] + H+ [cytosol] + gly-glu-L [cytosol]. Dipeptide transport via ABC system (gly-glu), encoded by Mb1313c or Mb3690c or (Mb2616c and Mb1311c).
- H2O [cytosol] + ATP [cytosol] + Ala-Gln [extracellular space] => ADP [cytosol] + Phosphate [cytosol] + H+ [cytosol] + Ala-Gln [cytosol]. oligopeptide-transporting ATPase (EC 3.6.3.23, 3.A.1.5.-), encoded by Mb1313c or Mb3690c or (Mb2616c and Mb1311c).
- H2O [cytosol] + ATP [cytosol] + met-L-ala-L [extracellular space] => ADP [cytosol] + Phosphate [cytosol] + H+ [cytosol] + met-L-ala-L [cytosol]. Dipeptide transport via ABC system (met-ala) (EC 3.A.1.5.-), encoded by Mb1313c or Mb3690c or (Mb2616c and Mb1311c).
- H2O [cytosol] + ATP [cytosol] + gly-asn-L [extracellular space] => ADP [cytosol] + Phosphate [cytosol] + H+ [cytosol] + gly-asn-L [cytosol]. Dipeptide transport via ABC system (gly-asn) (EC 3.A.1.5.-), encoded by Mb1313c or Mb3690c or (Mb2616c and Mb1311c).
- H2O [cytosol] + ATP [cytosol] + Ala-His [extracellular space] => ADP [cytosol] + Phosphate [cytosol] + H+ [cytosol] + Ala-His [cytosol]. oligopeptide-transporting ATPase (EC 3.6.3.23, 3.A.1.5.-), encoded by Mb1313c or Mb3690c or (Mb2616c and Mb1311c).
- CO2 [extracellular space] <=> CO2 [cytosol]. CO2 transporter via diffusion, no gene assigned.
- 4-Hydroxy-benzylalcohol [cytosol] => 4-Hydroxy-benzylalcohol [extracellular space]. transport of 4-hydroxybenzyl alcohol [extraorganism-cytosol](passive), no gene assigned.
- H2O [cytosol] + ATP [cytosol] + Cu2+ [extracellular space] => ADP [cytosol] + Phosphate [cytosol] + Cu2+ [cytosol] + H+ [cytosol]. Copper transport via ABC system, encoded by Mb3769c and Mb0095 and Mb0106c and Mb0994 and Mb2015c and Mb1504.
- H2O [cytosol] + ATP [cytosol] + Cu2+ [cytosol] => ADP [cytosol] + Phosphate [cytosol] + Cu2+ [extracellular space] + H+ [cytosol]. Copper-transporting ATPase (EC 3.6.3.-, 3.6.3.4, 3.A.3.-.-), encoded by Mb3769c and Mb0095 and Mb0106c and Mb0994 and Mb2015c and Mb1504.
- H2O [cytosol] + ATP [cytosol] + Mg [extracellular space] => ADP [cytosol] + Phosphate [cytosol] + H+ [cytosol] + Mg [cytosol]. Mg2+-importing ATPase (EC 3.6.3.2, 7.2.2.m), no gene assigned.
- Mg [cytosol] <=> Mg [extracellular space]. magnesium transport in/out via permease (no H+) (EC 1.A.35.-.-), encoded by Mb1271c.

Genes: Mb3769c, Mb0095, Mb0106c, Mb0994, Mb2015c, Mb1504, Mb1730c, Mb1313c, Mb3690c, Mb2616c, Mb1311c, Mb2302, Mb0559c, Mb2944c, Mb2881, Mb0535, Mb1648c, Mb1649c, Mb3345, Mb2218, Mb2219, Mb1646c, Mb1647c, Mb3070, Mb3609, Mb2309, Mb1271c, Mb0148c, Mb0273, Mb2356c, Mb0267c, Mb1734, Mb2216, Mb2223c, Mb3069c, Mb0941